A KEGG organism pathway
Organism: Bartonella vinsonii subsp. berkhoffii (Prokaryotes > Bacteria > Alphaproteobacteria > Bartonella)
The steps and any description are KEGG's general ones. This genome's genes are matched to them by orthology.

[Reaction sequence 1]
Step 1: D-Fructose 6-phosphate + D-Glyceraldehyde 3-phosphate <=> D-Erythrose 4-phosphate + D-Xylulose 5-phosphate (R01067, EC 2.2.1.1). Catalysed by transketolase: tktB (BVwin_13630).
Step 2: D-Erythrose 4-phosphate + D-Fructose 6-phosphate <=> Sedoheptulose 7-phosphate + D-Glyceraldehyde 3-phosphate. Sedoheptulose 7-phosphate + D-Glyceraldehyde 3-phosphate <=> D-Erythrose 4-phosphate + D-Fructose 6-phosphate (R08575, EC 2.2.1.2). Catalysed by transaldolase: talC (BVwin_13920).
Step 3: Sedoheptulose 7-phosphate + D-Glyceraldehyde 3-phosphate <=> D-Ribose 5-phosphate + D-Xylulose 5-phosphate (R01641, EC 2.2.1.1). Catalysed by transketolase: tktB.
Step 4: D-Xylulose 5-phosphate <=> D-Ribulose 5-phosphate. D-Ribulose 5-phosphate <=> D-Xylulose 5-phosphate (R01529, EC 5.1.3.1). Catalysed by ribulose-phosphate 3-epimerase: rpe (BVwin_08500).
Step 5: D-Ribulose 5-phosphate <=> D-Ribose 5-phosphate. D-Ribose 5-phosphate <=> D-Ribulose 5-phosphate (R01056, EC 5.3.1.6). Catalysed by ribose 5-phosphate isomerase A: rpiA (BVwin_03940).

[Reaction sequence 2]
Step 1: (S)-Malate <=> Pyruvate + CO2. (S)-Malate + NADP+ <=> Pyruvate + CO2 + NADPH + H+ (R00216, EC 1.1.1.40). Catalysed by malate dehydrogenase (oxaloacetate-decarboxylating)(NADP+): maeB1 (BVwin_00910), maeB2 (BVwin_08240).
Step 2: Pyruvate <=> Phosphoenolpyruvate. ATP + Pyruvate + Orthophosphate <=> AMP + Phosphoenolpyruvate + Diphosphate (R00206, EC 2.7.9.1). Catalysed by pyruvate, orthophosphate dikinase: ppdK (BVwin_03560).

[Reaction sequence 3 (genes listed for only part of it)]
Step 1: CO2 + D-Ribulose 1,5-bisphosphate <=> 3-Phospho-D-glycerate. Reaction R00024. No gene is listed for this step.
Step 2: 3-Phospho-D-glycerate <=> 3-Phospho-D-glyceroyl phosphate. ATP + 3-Phospho-D-glycerate <=> ADP + 3-Phospho-D-glyceroyl phosphate (R01512, EC 2.7.2.3). Catalysed by phosphoglycerate kinase: pgk (BVwin_13610).
Step 3: 3-Phospho-D-glyceroyl phosphate <=> D-Glyceraldehyde 3-phosphate. D-Glyceraldehyde 3-phosphate + Orthophosphate + NAD+ <=> 3-Phospho-D-glyceroyl phosphate + NADH + H+ (R01061, EC 1.2.1.12). Catalysed by glyceraldehyde 3-phosphate dehydrogenase (phosphorylating): gapA (BVwin_13620).
Step 4: D-Glyceraldehyde 3-phosphate <=> Glycerone phosphate (R01015, EC 5.3.1.1). Catalysed by triosephosphate isomerase (TIM): tpiA (BVwin_05060).
Step 5: D-Glyceraldehyde 3-phosphate + Glycerone phosphate <=> D-Fructose 1,6-bisphosphate. D-Fructose 1,6-bisphosphate <=> Glycerone phosphate + D-Glyceraldehyde 3-phosphate (R01068, EC 4.1.2.13). Catalysed by fructose-bisphosphate aldolase, class I: fbaB (BVwin_13600).
Step 6: D-Fructose 1,6-bisphosphate <=> D-Fructose 6-phosphate. D-Fructose 1,6-bisphosphate + H2O <=> D-Fructose 6-phosphate + Orthophosphate (R00762, EC 3.1.3.11). Catalysed by fructose-1,6-bisphosphatase II / sedoheptulose-1,7-bisphosphatase: glpX (BVwin_08790).
Step 7: D-Fructose 6-phosphate + D-Glyceraldehyde 3-phosphate <=> D-Erythrose 4-phosphate + D-Xylulose 5-phosphate. Reaction R01067 (tktB), as in step 1 of reaction sequence 1.
Step 8: D-Erythrose 4-phosphate + Glycerone phosphate <=> Sedoheptulose 1,7-bisphosphate. Sedoheptulose 1,7-bisphosphate <=> Glycerone phosphate + D-Erythrose 4-phosphate (R01829, EC 4.1.2.13). Catalysed by fructose-bisphosphate aldolase, class I: fbaB.
Step 9: From the product of step 7: D-Erythrose 4-phosphate + D-Fructose 6-phosphate <=> Sedoheptulose 7-phosphate + D-Glyceraldehyde 3-phosphate. Reaction R08575 (talC), as in step 2 of reaction sequence 1.
Step 10: From the product of step 8: Sedoheptulose 1,7-bisphosphate <=> Sedoheptulose 7-phosphate. Sedoheptulose 1,7-bisphosphate + H2O <=> Sedoheptulose 7-phosphate + Orthophosphate (R01845, EC 3.1.3.11, 3.1.3.37). Catalysed by fructose-1,6-bisphosphatase II / sedoheptulose-1,7-bisphosphatase: glpX.
Step 11: Sedoheptulose 7-phosphate + D-Glyceraldehyde 3-phosphate <=> D-Ribose 5-phosphate + D-Xylulose 5-phosphate. Reaction R01641 (tktB), as in step 3 of reaction sequence 1.
Step 12: D-Ribose 5-phosphate <=> D-Ribulose 5-phosphate. Reaction R01056 (rpiA), as in step 5 of reaction sequence 1.
Step 13: From the product of step 11: D-Xylulose 5-phosphate <=> D-Ribulose 5-phosphate. Reaction R01529 (rpe), as in step 4 of reaction sequence 1.
Step 14: D-Ribulose 5-phosphate <=> D-Ribulose 1,5-bisphosphate. Reaction R01523. No gene is listed for this step.

[Reaction sequence 4 (genes listed for only part of it)]
Step 1: beta-D-Glucose 6-phosphate <=> D-Glucono-1,5-lactone 6-phosphate. beta-D-Glucose 6-phosphate + NADP+ <=> D-Glucono-1,5-lactone 6-phosphate + NADPH + H+ (R02736, EC 1.1.1.363, 1.1.1.49). Catalysed by glucose-6-phosphate 1-dehydrogenase: zwf (BVwin_02880). Alternatively: beta-D-Glucose 6-phosphate + NAD+ <=> D-Glucono-1,5-lactone 6-phosphate + NADH + H+ (R10907, EC 1.1.1.363). Catalysed by glucose-6-phosphate 1-dehydrogenase: zwf.
Step 2: D-Glucono-1,5-lactone 6-phosphate <=> 6-Phospho-D-gluconate. D-Glucono-1,5-lactone 6-phosphate + H2O <=> 6-Phospho-D-gluconate (R02035, EC 3.1.1.31). Catalysed by 6-phosphogluconolactonase: pg1 (BVwin_02890).
Step 3: 6-Phospho-D-gluconate <=> D-Ribulose 5-phosphate. Reaction R01528 or R10221. No gene is listed for this step.
Step 4: D-Ribulose 5-phosphate <=> D-Xylulose 5-phosphate. Reaction R01529 (rpe), as in step 4 of reaction sequence 1.
Step 5: From the product of step 3: D-Ribulose 5-phosphate <=> D-Ribose 5-phosphate. Reaction R01056 (rpiA), as in step 5 of reaction sequence 1.
Step 6: D-Ribose 5-phosphate + D-Xylulose 5-phosphate <=> Sedoheptulose 7-phosphate + D-Glyceraldehyde 3-phosphate. Reaction R01641 (tktB), as in step 3 of reaction sequence 1.
Step 7: Sedoheptulose 7-phosphate + D-Glyceraldehyde 3-phosphate <=> D-Erythrose 4-phosphate + D-Fructose 6-phosphate. Reaction R08575 (talC), as in step 2 of reaction sequence 1.
Step 8: D-Erythrose 4-phosphate + D-Xylulose 5-phosphate <=> D-Fructose 6-phosphate + D-Glyceraldehyde 3-phosphate. Reaction R01067 (tktB), as in step 1 of reaction sequence 1.
Step 9: D-Fructose 6-phosphate <=> alpha-D-Glucose 6-phosphate. alpha-D-Glucose 6-phosphate <=> D-Fructose 6-phosphate (R13199, EC 5.3.1.9). Catalysed by glucose-6-phosphate isomerase: pgi (BVwin_01240).
Step 10: alpha-D-Glucose 6-phosphate <=> beta-D-Glucose 6-phosphate (R02739, EC 5.3.1.9). Catalysed by glucose-6-phosphate isomerase: pgi.

[Reaction sequence 5 (genes listed for only part of it)]
Step 1: Acetyl-CoA <=> Pyruvate. Reaction R01196 or R10866. No gene is listed for this step.
Step 2: Pyruvate <=> Phosphoenolpyruvate. Reaction R00206 (ppdK), as in step 2 of reaction sequence 2.
Step 3: Phosphoenolpyruvate <=> Oxaloacetate. Reaction R00345. No gene is listed for this step.
Step 4: Oxaloacetate <=> (S)-Malate. (S)-Malate + NAD+ <=> Oxaloacetate + NADH + H+ (R00342, EC 1.1.1.37). Catalysed by malate dehydrogenase: mdh (BVwin_15120).
Step 5: (S)-Malate <=> Fumarate. (S)-Malate <=> Fumarate + H2O (R01082, EC 4.2.1.2). Catalysed by fumarate hydratase, class II: fumC (BVwin_12440).
Step 6: Fumarate <=> Succinate. Quinone + Succinate <=> Hydroquinone + Fumarate (R02164, EC 1.3.5.1). Catalysed by succinate dehydrogenase flavoprotein subunit: sdhA (BVwin_14300); succinate dehydrogenase iron-sulfur subunit: sdhB (BVwin_14290); succinate dehydrogenase cytochrome b subunit: sdhC (BVwin_14320); succinate dehydrogenase membrane anchor subunit: sdhD (BVwin_14310).
Step 7: Succinate <=> Succinyl-CoA. ATP + Succinate + CoA <=> ADP + Orthophosphate + Succinyl-CoA (R00405, EC 6.2.1.5). Catalysed by succinyl-CoA synthetase alpha subunit: sucD (BVwin_15100); succinyl-CoA synthetase beta subunit: sucC (BVwin_15110).
Step 8: Succinyl-CoA <=> 2-Oxoglutarate. Reaction R01197. No gene is listed for this step.
Step 9: 2-Oxoglutarate <=> Isocitrate. Isocitrate + NADP+ <=> 2-Oxoglutarate + CO2 + NADPH + H+ (R00267, EC 1.1.1.42). Catalysed by isocitrate dehydrogenase: icdA (BVwin_08810).
Step 10: Isocitrate <=> cis-Aconitate. Isocitrate <=> cis-Aconitate + H2O (R01900, EC 4.2.1.3). Catalysed by aconitate hydratase A / 2-methylisocitrate dehydratase: acnA (BVwin_01040).
Step 11: cis-Aconitate <=> Citrate. Citrate <=> cis-Aconitate + H2O (R01325, EC 4.2.1.3). Catalysed by aconitate hydratase A / 2-methylisocitrate dehydratase: acnA.
Step 12: Citrate <=> (3S)-Citryl-CoA. Reaction R01322. No gene is listed for this step.
Step 13: (3S)-Citryl-CoA <=> Oxaloacetate + Acetyl-CoA. Reaction R00354. No gene is listed for this step.

[Further reactions]
  Acetyl-CoA <=> Malonyl-CoA. ATP + Acetyl-CoA + HCO3- <=> ADP + Orthophosphate + Malonyl-CoA (R00742, EC 6.4.1.2). Catalysed by acetyl-CoA carboxylase, biotin carboxylase subunit: accC (BVwin_06710); acetyl-CoA carboxylase carboxyl transferase subunit alpha: accA (BVwin_14920); acetyl-CoA carboxylase carboxyl transferase subunit beta: accD (BVwin_00320); acetyl-CoA carboxylase biotin carboxyl carrier protein: accB (BVwin_06720).
  Oxaloacetate + Acetyl-CoA <=> Citrate. Citrate + CoA <=> Acetyl-CoA + H2O + Oxaloacetate (R00351, EC 2.3.3.1). Catalysed by citrate synthase: gltA (BVwin_03910).
  Isocitrate <=> Oxalosuccinate. Isocitrate + NADP+ <=> Oxalosuccinate + NADPH + H+ (R01899, EC 1.1.1.42). Catalysed by isocitrate dehydrogenase: icdA.
  Oxalosuccinate <=> 2-Oxoglutarate. Oxalosuccinate <=> 2-Oxoglutarate + CO2 (R00268, EC 1.1.1.42). Catalysed by isocitrate dehydrogenase: icdA.
  Glycine <=> L-Serine. 5,10-Methylenetetrahydrofolate + Glycine + H2O <=> Tetrahydrofolate + L-Serine (R00945, EC 2.1.2.1). Catalysed by glycine hydroxymethyltransferase: glyA (BVwin_08170).
  2-Phospho-D-glycerate <=> Phosphoenolpyruvate. 2-Phospho-D-glycerate <=> Phosphoenolpyruvate + H2O (R00658, EC 4.2.1.11). Catalysed by enolase 1/2/3: eno (BVwin_05100).
  Acetate <=> Acetyl-CoA. ATP + Acetate + CoA <=> AMP + Diphosphate + Acetyl-CoA (R00235, EC 6.2.1.1). Catalysed by acetyl-CoA synthetase: acs (BVwin_13960).
  Formate + Tetrahydrofolate <=> 10-Formyltetrahydrofolate. Tetrahydrofolate + Formate + ATP <=> ADP + Orthophosphate + 10-Formyltetrahydrofolate (R00943, EC 6.3.4.3). Catalysed by formate--tetrahydrofolate ligase: fhs (BVwin_01210).
  10-Formyltetrahydrofolate <=> 5,10-Methenyltetrahydrofolate. 5,10-Methenyltetrahydrofolate + H2O <=> 10-Formyltetrahydrofolate + H+ (R01655, EC 3.5.4.9). Catalysed by methylenetetrahydrofolate dehydrogenase (NADP+) / methenyltetrahydrofolate cyclohydrolase: folD (BVwin_02920).
  5,10-Methenyltetrahydrofolate <=> 5,10-Methylenetetrahydrofolate. 5,10-Methylenetetrahydrofolate + NADP+ <=> 5,10-Methenyltetrahydrofolate + NADPH (R01220, EC 1.5.1.5). Catalysed by methylenetetrahydrofolate dehydrogenase (NADP+) / methenyltetrahydrofolate cyclohydrolase: folD.
  (2R)-3-Sulfolactate <=> 3-Sulfopyruvate. (2R)-3-Sulfolactate + NAD+ <=> 3-Sulfopyruvate + NADH + H+ (R07136, EC 1.1.1.37). Catalysed by malate dehydrogenase: mdh.
  L-Aspartate <=> 4-Phospho-L-aspartate. ATP + L-Aspartate <=> ADP + 4-Phospho-L-aspartate (R00480, EC 2.7.2.4). Catalysed by aspartate kinase: lysC (BVwin_03020).
  4-Phospho-L-aspartate <=> L-Aspartate 4-semialdehyde. L-Aspartate 4-semialdehyde + Orthophosphate + NADP+ <=> 4-Phospho-L-aspartate + NADPH + H+ (R02291, EC 1.2.1.11). Catalysed by aspartate-semialdehyde dehydrogenase: asd (BVwin_11730).
  6-Phospho-D-gluconate <=> 2-Dehydro-3-deoxy-6-phospho-D-gluconate. 6-Phospho-D-gluconate <=> 2-Dehydro-3-deoxy-6-phospho-D-gluconate + H2O (R02036, EC 4.2.1.12). Catalysed by phosphogluconate dehydratase: edd (BVwin_02910).
  (Z)-But-2-ene-1,2,3-tricarboxylate <=> (2S,3R)-3-Hydroxybutane-1,2,3-tricarboxylate. (2S,3R)-3-Hydroxybutane-1,2,3-tricarboxylate <=> (Z)-But-2-ene-1,2,3-tricarboxylate + H2O (R04425, EC 4.2.1.99). Catalysed by aconitate hydratase A / 2-methylisocitrate dehydratase: acnA.
  Acetaldehyde <=> Acetate. Acetaldehyde + NAD+ + H2O <=> Acetate + NADH + H+ (R00710, EC 1.2.1.3). Catalysed by aldehyde dehydrogenase (NAD+): aldA (BVwin_02810).
  Pyruvate <=> Phosphoenolpyruvate. ATP + Pyruvate <=> ADP + Phosphoenolpyruvate (R00200, EC 2.7.1.40). Catalysed by pyruvate kinase: pyk (BVwin_13680).
  Pyruvate <=> Acetyl-CoA. Pyruvate + CoA + NAD+ <=> Acetyl-CoA + CO2 + NADH + H+ (R00209, EC 1.2.1.104). Catalysed by pyruvate dehydrogenase E1 component subunit alpha: pdhA (BVwin_05140); pyruvate dehydrogenase E1 component subunit beta: pdhB (BVwin_05150); dihydrolipoyl dehydrogenase: pdhD1 (BVwin_05170), pdhD2 (BVwin_15070); pyruvate dehydrogenase E2 component (dihydrolipoyllysine-residue acetyltransferase): pdhC (BVwin_05160).
  L-Glutamate <=> 2-Oxoglutarate. L-Glutamate + NAD+ + H2O <=> 2-Oxoglutarate + Ammonia + NADH + H+ (R00243, EC 1.4.1.2). Catalysed by glutamate dehydrogenase: BVwin_14550.
  2-Oxoglutarate <=> Succinyl-CoA. 2-Oxoglutarate + CoA + NAD+ <=> Succinyl-CoA + CO2 + NADH + H+ (R08549, EC 1.2.1.105). Catalysed by 2-oxoglutarate dehydrogenase E1 component: sucA (BVwin_15090); dihydrolipoyl dehydrogenase: pdhD1, pdhD2; 2-oxoglutarate dehydrogenase E2 component (dihydrolipoamide succinyltransferase): sucB (BVwin_15080).
  L-Glutamate <=> L-Glutamyl-tRNA(Glu). tRNA(Glu) + L-Glutamate + ATP <=> L-Glutamyl-tRNA(Glu) + Diphosphate + AMP (R05578, EC 6.1.1.17). Catalysed by glutamyl-tRNA synthetase: gltX (BVwin_03920), gltx2 (BVwin_03990).
  D-Ribose 5-phosphate <=> 5-Phospho-alpha-D-ribose 1-diphosphate. ATP + D-Ribose 5-phosphate <=> AMP + 5-Phospho-alpha-D-ribose 1-diphosphate (R01049, EC 2.7.6.1). Catalysed by ribose-phosphate pyrophosphokinase: prsA (BVwin_10130).
  L-Serine <=> 5,10-Methylenetetrahydromethanopterin. L-Serine + 5,6,7,8-Tetrahydromethanopterin <=> 5,10-Methylenetetrahydromethanopterin + Glycine + H2O (R09099, EC 2.1.2.1). Catalysed by glycine hydroxymethyltransferase: glyA.
  2-Phospho-D-glycerate <=> 3-Phospho-D-glycerate (R01518, EC 5.4.2.11). Catalysed by 2,3-bisphosphoglycerate-dependent phosphoglycerate mutase: gpmA (BVwin_10700).
  alpha-D-Glucose 6-phosphate <=> beta-D-Fructose 6-phosphate (R02740, EC 5.3.1.9). Catalysed by glucose-6-phosphate isomerase: pgi.
  L-Aspartate 4-semialdehyde <=> (2S,4S)-4-Hydroxy-2,3,4,5-tetrahydrodipicolinate. L-Aspartate 4-semialdehyde + Pyruvate <=> (2S,4S)-4-Hydroxy-2,3,4,5-tetrahydrodipicolinate + H2O (R10147, EC 4.3.3.7). Catalysed by 4-hydroxy-tetrahydrodipicolinate synthase: dapA (BVwin_04380).
  Ammonia <=> L-Glutamine. ATP + L-Glutamate + Ammonia <=> ADP + Orthophosphate + L-Glutamine (R00253, EC 6.3.1.2). Catalysed by glutamine synthetase: glnA1 (BVwin_02860), glnA2 (BVwin_08920).
  D-Fructose 1-phosphate <=> Glycerone phosphate. D-Fructose 1-phosphate <=> Glycerone phosphate + D-Glyceraldehyde (R02568, EC 4.1.2.13). Catalysed by fructose-bisphosphate aldolase, class I: fbaB.
  D-Glucose 1-phosphate <=> alpha-D-Glucose 6-phosphate (R00959, EC 5.4.2.2). Catalysed by phosphoglucomutase: pgm (BVwin_12450).
  Pyridoxamine <=> Pyridoxal. Pyridoxamine + H2O + Oxygen <=> Pyridoxal + Ammonia + Hydrogen peroxide (R01710, EC 1.4.3.5). Catalysed by pyridoxamine 5'-phosphate oxidase: pdxH (BVwin_03270).
  Pyridoxine <=> Pyridoxal. Pyridoxine + Oxygen <=> Pyridoxal + Hydrogen peroxide (R01711, EC 1.4.3.5). Catalysed by pyridoxamine 5'-phosphate oxidase: pdxH.
  L-Homoserine <=> O-Phospho-L-homoserine. ATP + L-Homoserine <=> ADP + O-Phospho-L-homoserine (R01771, EC 2.7.1.39). Catalysed by homoserine kinase type II: thrB (BVwin_03400).
  O-Phospho-L-homoserine <=> L-Threonine. O-Phospho-L-homoserine + H2O <=> L-Threonine + Orthophosphate (R01466, EC 4.2.3.1). Catalysed by threonine synthase: thrC (BVwin_03460).
  L-Homoserine <=> L-Aspartate 4-semialdehyde. L-Homoserine + NAD+ <=> L-Aspartate 4-semialdehyde + NADH + H+ (R01773, EC 1.1.1.3). Catalysed by homoserine dehydrogenase: hom (BVwin_08800).
  L-Homoserine <=> L-Aspartate 4-semialdehyde. L-Homoserine + NADP+ <=> L-Aspartate 4-semialdehyde + NADPH + H+ (R01775, EC 1.1.1.3). Catalysed by homoserine dehydrogenase: hom.
  N-Succinyl-LL-2,6-diaminoheptanedioate <=> LL-2,6-Diaminoheptanedioate. N-Succinyl-LL-2,6-diaminoheptanedioate + H2O <=> Succinate + LL-2,6-Diaminoheptanedioate (R02734, EC 3.5.1.18). Catalysed by succinyl-diaminopimelate desuccinylase: dapE (BVwin_00460).
  LL-2,6-Diaminoheptanedioate <=> meso-2,6-Diaminoheptanedioate (R02735, EC 5.1.1.7). Catalysed by diaminopimelate epimerase: dapF (BVwin_15150).
  meso-2,6-Diaminoheptanedioate <=> L-Lysine. meso-2,6-Diaminoheptanedioate <=> L-Lysine + CO2 (R00451, EC 4.1.1.20). Catalysed by diaminopimelate decarboxylase: lysA (BVwin_14650).
  O-Phospho-L-serine <=> 3-Phosphonooxypyruvate. O-Phospho-L-serine + 2-Oxoglutarate <=> 3-Phosphonooxypyruvate + L-Glutamate (R04173, EC 2.6.1.52). Catalysed by phosphoserine aminotransferase: serC (BVwin_02760).
  2,3,4,5-Tetrahydrodipicolinate <=> (2S,4S)-4-Hydroxy-2,3,4,5-tetrahydrodipicolinate. 2,3,4,5-Tetrahydrodipicolinate + NAD+ + H2O <=> (2S,4S)-4-Hydroxy-2,3,4,5-tetrahydrodipicolinate + NADH + H+ (R04198, EC 1.17.1.8). Catalysed by 4-hydroxy-tetrahydrodipicolinate reductase: dapB (BVwin_10690).
  2,3,4,5-Tetrahydrodipicolinate <=> (2S,4S)-4-Hydroxy-2,3,4,5-tetrahydrodipicolinate. 2,3,4,5-Tetrahydrodipicolinate + NADP+ + H2O <=> (2S,4S)-4-Hydroxy-2,3,4,5-tetrahydrodipicolinate + NADPH + H+ (R04199, EC 1.17.1.8). Catalysed by 4-hydroxy-tetrahydrodipicolinate reductase: dapB.
  2,3,4,5-Tetrahydrodipicolinate <=> N-Succinyl-2-L-amino-6-oxoheptanedioate. Succinyl-CoA + 2,3,4,5-Tetrahydrodipicolinate + H2O <=> CoA + N-Succinyl-2-L-amino-6-oxoheptanedioate (R04365, EC 2.3.1.117). Catalysed by 2,3,4,5-tetrahydropyridine-2,6-dicarboxylate N-succinyltransferase: dapD (BVwin_00640).
  N-Succinyl-LL-2,6-diaminoheptanedioate <=> N-Succinyl-2-L-amino-6-oxoheptanedioate. N-Succinyl-LL-2,6-diaminoheptanedioate + 2-Oxoglutarate <=> N-Succinyl-2-L-amino-6-oxoheptanedioate + L-Glutamate (R04475, EC 2.6.1.17). Catalysed by acetylornithine/N-succinyldiaminopimelate aminotransferase: argD (BVwin_00970).
  Chloroacetaldehyde <=> Chloroacetic acid. Chloroacetaldehyde + NAD+ + H2O <=> Chloroacetic acid + NADH + H+ (R05286, EC 1.2.1.3). Catalysed by aldehyde dehydrogenase (NAD+): aldA.
  trans-3-Chloroallyl aldehyde <=> trans-3-Chloroacrylic acid. trans-3-Chloroallyl aldehyde + H2O <=> trans-3-Chloroacrylic acid + 2 H+ (R05237, EC 1.2.1.3). Catalysed by aldehyde dehydrogenase (NAD+): aldA.
  cis-3-Chloroallyl aldehyde <=> cis-3-Chloroacrylic acid. cis-3-Chloroallyl aldehyde + H2O <=> cis-3-Chloroacrylic acid + 2 H+ (R05238, EC 1.2.1.3). Catalysed by aldehyde dehydrogenase (NAD+): aldA.
  4-Nitrobenzoate <=> 4-Hydroxylaminobenzoate. 4-Nitrobenzoate + 2 NADPH + 2 H+ <=> 4-Hydroxylaminobenzoate + 2 NADP+ + H2O (R13557, EC 1.7.1.-). Catalysed by 4-nitrobenzoate reductase: pnbA (BVwin_03650).

The pathway described above: Microbial metabolism in diverse environments - Bartonella vinsonii subsp. berkhoffii
KEGG pathway bvn01120
Class: Pathway map

[Modules complete in this genome]
  Pentose phosphate pathway, non-oxidative phase, fructose-6P => ribose-5P (M00007)
  CAM (Crassulacean acid metabolism), light (M00169)
